Exchange/demand reaction in Escherichia coli P0304777 9
Subsystem of AGORA2 Escherichia coli P0304777 9, a genome-scale metabolic model of Escherichia coli P0304777 9, version 2.01. It holds 578 reactions and 104 genes.

reaction | equation | compartment | EC | gene rule | PMID
Demand for ATP, Cytosolic | ATP + H2O → ADP + H+ + phosphate | cytosol | - | - | -
DNA replication | → DNA replication | cytosol | - | unknown genes and ECP03047779_RS11985 and ECP03047779_RS21010 and ECP03047779_RS16175 and ECP03047779_RS16455 and ECP03047779_RS00910 and ECP03047779_RS19800 and unknown genes and ECP03047779_RS12830 and ECP03047779_RS16265 and ECP03047779_RS19805 and ECP03047779_RS07270 and unknown genes and ECP03047779_RS21785 and unknown gene and ECP03047779_RS03275 and ECP03047779_RS06050 and ECP03047779_RS19790 and (ECP03047779_RS20380 or ECP03047779_RS01270) and ECP03047779_RS02335 | -
Protein biosynthesis | → Protein biosynthesis | cytosol | - | ECP03047779_RS16450 and ECP03047779_RS17000 and ECP03047779_RS13950 and ECP03047779_RS17590 and ECP03047779_RS23225 and ECP03047779_RS09380 and ECP03047779_RS23255 and ECP03047779_RS21325 and ECP03047779_RS17295 and ECP03047779_RS19220 and ECP03047779_RS19810 and ECP03047779_RS23270 and ECP03047779_RS23180 and ECP03047779_RS23145 and ECP03047779_RS08970 and ECP03047779_RS12760 and ECP03047779_RS23155 and ECP03047779_RS13935 and ECP03047779_RS23150 and (ECP03047779_RS01485 or ECP03047779_RS23245) and ECP03047779_RS23235 and ECP03047779_RS23205 and ECP03047779_RS23215 and ECP03047779_RS04935 and ECP03047779_RS00835 and ECP03047779_RS23135 and ECP03047779_RS13335 and ECP03047779_RS23165 and ECP03047779_RS03285 and unknown gene and ECP03047779_RS17105 and ECP03047779_RS23200 and ECP03047779_RS00085 and ECP03047779_RS23160 and ECP03047779_RS22840 and ECP03047779_RS22530 and ECP03047779_RS18815 and ECP03047779_RS21330 and ECP03047779_RS23140 and ECP03047779_RS23230 and ECP03047779_RS18810 and ECP03047779_RS00100 and ECP03047779_RS23190 and unknown gene and ECP03047779_RS19215 and ECP03047779_RS23220 and ECP03047779_RS17300 and ECP03047779_RS22525 and (ECP03047779_RS26310 or ECP03047779_RS23305) and ECP03047779_RS23175 and ECP03047779_RS00930 and ECP03047779_RS09370 and ECP03047779_RS23250 and ECP03047779_RS17595 and ECP03047779_RS22515 and ECP03047779_RS23210 and ECP03047779_RS21335 and ECP03047779_RS23195 and ECP03047779_RS09365 and ECP03047779_RS05125 and unknown gene and ECP03047779_RS11365 and ECP03047779_RS17810 and ECP03047779_RS17100 and ECP03047779_RS23185 and ECP03047779_RS10195 and (ECP03047779_RS01490 or ECP03047779_RS21015) and ECP03047779_RS23170 and (ECP03047779_RS15415 or ECP03047779_RS22135) and ECP03047779_RS06000 and ECP03047779_RS10245 and ECP03047779_RS02580 and unknown gene and ECP03047779_RS09395 and ECP03047779_RS23260 and ECP03047779_RS14280 and ECP03047779_RS09385 | -
RNA transcription | → RNA transcription | cytosol | - | ECP03047779_RS17020 and unknown gene and ECP03047779_RS12440 and unknown gene and ECP03047779_RS19815 and ECP03047779_RS13940 and ECP03047779_RS23265 and ECP03047779_RS16460 and ECP03047779_RS16405 and ECP03047779_RS21345 and unknown gene and ECP03047779_RS21340 and ECP03047779_RS13615 | -
Boundary reactions, cytosol, leaves the system: 4-Hydroxy-benzyl alcohol; 5-deoxyribose; 5-Methylthio-D-ribose; S-Adenosyl-4-methylthio-2-oxobutanoate; glycolaldehyde; Hydroquinone; Sodium; Biotin; 5-Deoxyadenosine; glycine betaine; KDO(2)-lipid IV(A) with laurate; [ThiS protein].
Boundary reactions, cytosol, both ways: 4,5-dihydroxy-2,3-pentanedione; Produced biomass; Peptidoglycan polymer (n-1 subunits); 5,6-Dimethylbenzimidazole; Sulfur; Thiocarboxy-[ThiS protein].
Boundary reactions, extracellular space, both ways: 1,5-Diaminopentane; 1-hydroxy S-ibuprofen; 1-hydroxy S-ibuprofen-glucuronide; 1-OH-midazolam-glucuronide; 1-OH-midazolam; 2-Dehydro-3-deoxy-D-gluconate; 2-Demethylmenaquinone 8; 2-hydroxy-atorvastatin-acid / ortho-hydroxy-atorvastatin acid; 2-hydroxy-atorvastatin-acyl-glucuronide; 2-hydroxy-atorvastatin-lactone / ortho-hydroxy-atorvastatin lactone; 2-hydroxy-atorvastatin-lactone-glucuronide; 2-hydroxy-S-ibuprofen; 2-hydroxy S-ibuprofen-glucuronide; 2-Hydroxyphenylacetate; 2-Oxobutanoate; 2-Hydroxycarbamazepine; 2-Hydroxy Carbamazepine Glucuronide; 2-Hydroxymetronidazole; 2-Hydroxymetronidazole Glucuronide; (3,4-dihydroxyphenyl)acetate; 3-hydroxy S-ibuprofen; 3-hydroxy S-ibuprofen-glucuronide; 3-Hydroxyphenylacetate; 3-methoxy-acetaminophen; 3-Hydroxycarbamazepine; 3-Hydroxy Carbamazepine Glucuronide; 3-Hydroxydesloratadine; 3-Hydroxydesloratadine Glucuronide; 3-Hydroxy N-Desethylamiodarone (3-Hydroxy_MDEA) (M8); 3-Hydroxy N-Desethylamiodarone Glucuronide (3-Hydroxy_MDEA_Glc) (M15); 3-Hydroxymorphinan; 3-Hydroxymorphinan O-Glucuronide; 4-Aminobutanoate; 4-Aminobenzoate; 4-Dehydroxytempol; 4-Dehydroxytempol 1-O-Glucuronide; 4-OH-midazolam-glucuronide; 4-Hydroxydiclofenac; 4-Hydroxydiclofenac Glucuronide; 4-Hydroxybenzyl Ketoprofen; 4-Hydroxybenzyl Ketoprofen Glucuronide; 4-Hydroxy Levamisole (M1); 4-Hydroxy Levamisole Glucuronide; 4-Hydroxymethamphetamine; 4-Hydroxymethamphetamine Glucuronide; 4-Hydroxypropanolol; 4-Hydroxypropranolol Glucuronide; 4-Hydroxytriazolam; 4-Hydroxy Triazolam Glucuronide; 4-Hydroxyvoriconazole; 4-Hydroxyvoriconazole Glucuronide; 4-OH-midazolam; 5-Aminosalicylic Acid (Mesalamine); 5-Fluorouracil; 5-Methyltetrahydrofolate; 5-Hydroxy-Sulfapyridine; 5-Hydroxy-Sulfapyridine-O-Glucuronide; 5-hydroxy-fluvastatin; 5-hydroxy-fluvastatin-glucuronide; 6-beta-OH-gliclazide; 6-beta-OH-gliclazide-glucuronide; 6-hydroxy-fluvastatin; 6-hydroxy-fluvastatin-glucuronide; 7-Aminoclonazepam; 7-beta-OH-gliclazide; 7-beta-OH-gliclazide-glucuronide; 7-Dehydrochenodeoxycholate; 3alpha,12alpha-Dihydroxy-7-oxo-5beta-cholanate; 7-hydroxy-Efavirenz; 7-hydroxy-Efavirenz Glucuronide; 8,14-Dihydroxyefavirenz; 8,14-Dihydroxyefavirenz Glucuronide; 8-hydroxy-Efavirenz; 8-hydroxy-Efavirenz Glucuronide; chenodeoxycholate; L-cysteate(1-); N-Hydroxylated Phenacetin; N-Hydroxylated Phenacetin Glucuronide; R-6-Hydroxywarfarin; R-6-Hydroxywarfarin Glucuronate; R-7-Hydroxywarfarin; R-7-Hydroxy Warfarin Glucuronate; R-8-Hydroxywarfarin; R-8-Hydroxywarfarin Glucuronate; S-4-Hydroxywarfarin; S-4-Hydroxywarfarin Glucuronate; S-6-Hydroxywarfarin; S-6-Hydroxywarfarin Glucuronate; Acetate; N-Acetyl-5-Aminosalicylic Acid; Acetyl 4-Aminobenzoylglycine; Acetyl 4-Aminobenzoylglycine Glucuronide; Acetoacetate; Acetaldehyde; N-acetyl-D-glucosamine; N-Acetylisoniazid; acetaminophen/ paracetamol; Acetaminophen Glucuronide; Acetaminophen glucuronide; Adenosine; Adenosylcobalamin; 2-Oxoglutarate; D-alanine; L-alanine; L-alanyl-L-aspartate; L-alanyl-L-glutamine; L-alanyl-L-glutamate; L-alanylglycine; L-alanyl-L-histidine; L-alanyl-L-leucine; L-alanyl-L-threonine; Allantoin; 4-Hydroxyalprazolam; 4-Hydroxyalprazolam Glucuronide; Alpha-Hydroxyalprazolam; Alpha-Hydroxyalprazolam Glucuronide; Desmethylalfentanil (AM14); Desmethylalfentanil Glucuronide (AM14 Glucuronide); AM1c (cyclosporine); AM1c-glucuronide (cyclosporine); N-(4-Hydroxyphenyl)Propanamide (AM5); N-(4-Hydroxyphenyl)Propanamide Glucuronide (AM5 Glucuronide); Desmethylnoralfentanil (AM6); Desmethylnoralfentanil Glucuronide (AM6 Glucuronide); Amiodarone; Carboxylamiodarone (M12); Carboxylamiodarone Glucuronide (M19); Amiodarone Glucuronide (M16); 4-Aminobenzoylglycine; 4-Aminobenzoylglycine Glucuronide; Oxidation Product Of M3 M6; Amantadine M6 Glucuronide; 7-Amino Nitrozepam; L-arabinose; Arbutin; L-arginine; L-asparagine; arsenite; arsenate; L-aspartate; atorvastatin-acid; atorvastatin-acyl-glucuronide / G2; atorvastatin-ether-glucuronide -G1; atorvastatin-lactone; atorvastatin-lactone-ether-glucuronide / G3; (Bis-(P-Hydroxyphenyl)-Pyridyl-2-Methane; Bis-(P-Hydroxy-Phenyl)-Pyridyl-2-Methane Glucuronide; BILR 355; BILR M10; BILR M12.
Boundary reactions, extracellular space, both ways: BILR M14; BILR M15; BILR M16; BILR M7; Bosentan; Bosentan Glucuronide; Biotin; Butyrate; butanesulfonate; benzoate; Benzoic Acid Glucuronide; Benzamide; calcium(2+); S-carboxy ibuprofen; S-carboxy ibuprofen glucuronide; Cob(I)alamin; Cob(II)alamin; Carbamazepine; Carbamazepine Glucuronide; Cadmium; CD6168; CD6168 Glucuronide; cellobiose; L-cysteinylglycine; Chloramphenicol; Chloramphenicol 3-Glucuronide; Choline; Cholate; Citrate; Chloride; Celecoxib; Carboxycelecoxib; Carboxycelecoxib Glucuronide; Celecoxib Glucuronide; Clopidogrel Carboxylic Acid; Clopidogrel Acyl-Beta-D-Glucuronide; Carbon dioxide; Co2+; L-Carnitine; cerivastatin-M1; cerivastatin-M23; cytosine; crotonobetaine; Cu2+; cerivastatin-M1-glucuronide; cerivastatin-M23-glucuronide; Cyanate; Cytidine; Clonazepam; Deaminated Amiodarone (M5); Deaminated Amiodarone Glucuronide (M14); 2-deoxyadenosine; Diclofenac; Diclofenac Acyl Glucuronide; Deoxycytidine; Di-N-Desethylamiodarone (DDEA); Di-N-Desethylamiodarone Glucuronide Conjugate (DDEA_Glc); Desmethylastemizole; Desmethylastemozole Glucuronide; Gemcitabine; 2,2-Difluorodeoxyuridine; Deoxyguanosine; 5,6-Dihydro-5-fluorouracil; 2,3-dihydroxicinnamic acid; 3-(2,3-Dihydroxyphenyl)propanoate; Digoxin; Digoxin 16-Glucuronide; Deoxyinosine; Deleobuvir; Deleobuvir Glucuronide; Dimethylamine; Dimethyl sulfide; Dimethyl sulfoxide; 5-O-Desmethyl Donepezil; 6-O-Desmethyldonepezil; Donepezil Metabolite M11; Donepezil Metabolite M12; Donepezil Metabolite M13; Donepezil Metabolite M14; Donepezil Metabolite M9; Etravarine Dihydroxylated (M4, M5, M6); Etravarine Dihydroxylated Glucuronide; Dihydroxyvoriconazole; Dihydroxyvoriconazole Glucuronide; 2-deoxy-D-ribose; Deoxyuridine; Dextrorphan; Dextrorphan O-Glucuronide; Efavirenz; Efavirenz Glucuronide; Eltrombopag; Eltrombopag Glucuronide (M2); Eltrombopag M3 (Glucuronide Conjugate); Eltrombopag M4 (Glucuronide Conjugate); Estradiol c; 17beta-estradiol 3-glucosiduronic acid; Estriol c; 16-Glucuronide-estriol; Estrone cytosol; estrone 3-glucosiduronic acid; Ethanolamine; ethanesulfonate; Ethanol; Ezetimibe; Ezetimibe Glucuronide; formaldehyde; 5-Fluorocytosine; Fe2+; Fe3+; Ferrichrome; Folate; Formate; D-Fructose; D-Fructuronate; L-Fucose 1-phosphate; Fumarate; fluvastatin; fluvstatin-glucuronide; des-isopropyl-dihydro-fluvastatin-tetranor; des-isopropyl-dihydro-fluvastatin-tetranor-glucuronide; D-Glucose 6-phosphate; D-Galactose; D-Galactarate; D-Galactonate; galactitol; D-Galacturonate; D-Glucosamine; gamma-butyrobetaine; glucuronide-conjugate of 3-methoxy-acetaminophen; D-glucose; D-gluconate; D-glucarate(2-); D-glucuronate; L-glutamine; Galantamine; Galantamine Glucuronide; L-glutamate; Glycine; Glycyl-L-asparagine; Glycyl-L-aspartate; glycine betaine; Glycerol; Glycerol 3-phosphate; glycolate; Gly-Cys; Glycyl-L-glutamine; Glycyl-L-glutamate; Glycylleucine; Glycyl-L-methionine; Glycylphenylalanine.
Boundary reactions, extracellular space, both ways: Glycylproline; Glycyl-L-tyrosine; Gemfibrozil; Gemfibrozil 1-O-Beta-Glucuronide; Gemfibrozil M1 (4-Ring Hydroxylated Metabolite); Gemfibrozil M2 (Benzyl Alcohol Metabolite); Gemfibrozil M3 (Benzoic Acid Metabolite); M3 Glucuronide; M2 Glucuronide; M1 Glucuronide; Guanosine; glucuronide-thiomethyl-acetaminophen conjugate; proton; Hydrogen; Water; Hexadecanoate (n-C16:0); hexanesulfonate; Hg2+; L-histidine; Hesperetin; Hesperetin 3,7-Diglucuronide; Hesperetin 3-O-Glucuronide (Aglycone Of Hesperidin); Hesperetin 3-O-Sulfate; Hesperetin 3-O-Glucuronide 7-Sulfate; Hesperetin 7-O-Glucuronide (Aglycone Of Hesperidin); Hesperetin 7-O-Sulfate; Hesperetin 7-O-Glucuronide 3-Sulfate; Hypoxanthine; ibuprofen-S; ibuprofen acyl glucuronide; L-Idonate; L-isoleucine; Indomethacin; Indomethacin Glucuronide; indole-3-acetate; Indole; Inosine; Indinavir; Indanyl Glucuronide M1; Isethionic acid; Isoniazid; Isosorbide 5-Mononitrate; Isosorbide 5-Mononitrate 2-Beta-D-Glucuronide; potassium; Ketoprofen (2-(3-Benzoylphenyl)Propionic Acid); Ketoprofen Glucuronide; D-lactate; L-lactate; Lactulose; Lactose; L-leucine; Losartan-E3174/ losartan-M6; Losartan; Losartan-N1-glucuronide; Losartan-M4 (glucuronide derivative); Losartan-N2-glucuronide / Losartan-M7; L-lysine; L-malate; Maltose; Maltohexaose; maltotriose; D-Mannose; D-Mannose 6-phosphate; mannotriose (beta-1,4); Midazolam; Midazolam Glucuronide; Midazolam-Glucuronide; Melibiose; methanol; D-Methionine; L-methionine; L-methionyl-L-alanine; L-methionine-R-sulfoxide; L-Methionine Sulfoxide; magnesium; Misonidazole; Misonidazole Glucuronide; Mn2+; D-Mannitol; 3-(n-Morpholino)Propanesulfonic Acid; Menaquinone 7; Menaquinone 8; Morphine; Morphine 3-Glucuronide; Morphine 6-Glucuronide; methanesulfonate; Metronidazole; Metronidazole Beta-D-Glucuronide; Sodium; Nicotinate; Nicotinamide; Nitrosochloramphenicol; Ammonium; NMN; Nitrite; Nitrate; Nisoldipine (M5); Nisoldipine (M5) Glucuronide; Norverapamil; Norverapamil Glucuronide; Nitrazepam, Benzalin, Neozepam; O2; octadecanoate (n-C18:0); O-Desmethylepigalantamine; O-Desmethylepigalantamine Glucuronide; O-Desmethylgalantamine; O-Desmethylgalantamine Glucuronide; Etravarine Monohydroxylated (M1, M2, M3); Etravarine Monohydroxylated Glucuronide (M7); P-Hydroxyphenobarbital; Phenobarbital O-Glucuronide; Ornithine; phenylacetate; Lead; p-Cresol; L-phenylalanine; Protoheme; p-hydroxyphenylpropionic acid; 3-(3-Hydroxyphenyl)Propionate Glucuronide; Phenacetin Glucuronide; hydrogenphosphate; Pimelate; (R)-Pantothenate; Propionate; Diphosphate; Phenylpropanoate; L-proline; Probenecid; Probenecid Acyl Beta-D-Glucuronide; Prontosil; Prontosil Glucuronide; Propranolol; Propranolol Glucuronide; Paroxetine Mi; Paroxetine Mii; Paroxetine Mii Glucuronide; Paroxetine Mi Glucuronide; Putrescine; pitavastatin; pitavastatin-glucuronide; pravastatin; pravastatin glucuronide; Pyridoxamine; Pyridoxal; Pyridoxine; Ubiquinone-8; R406; Lactam N-Glucuronide Of R406; R529; Glucuronide R529.
Boundary reactions, extracellular space, both ways: R788 (Fostamatinib); Regorafenib; regorafenib-N-ß-glucuronide; Repaglinide; Repaglinide Acyl-Beta-D-Glucuronide; D-ribose; Riboflavin; L-Rhamnose; SKF 104557 (N-Despropyl Ropinirole); SKF 104557 Carbamyl Glucuronide; SKF 96990; SKF 96990 Glucuronide; Hydroxy Ropinirole; SKF 89124 Glucuronide; rosuvastatin; rosuvastatin-glucuronide; Salicin; Sb-611855 (Intermediate Of M3); Sb_Y (Intermediate Of M4); D-glucitol; SCH 488128; SCH 57871; SCH 57871 Glucuronide; selenate; selenite; D-serine; L-serine; Nw 1689 (N-Dealkylated Safinamide); Nw 1689 Acyl Glucuronide; Sulfathiazole; Sulfathiazole Glucuronide; Siroheme; simvastatin-acyl-glucuronide; 2-Sulfamoylacetylphenol; 2-Sulfamoylacetylphenol Glucuronide; simvastatin dihydroxy acid form; SN-38; SN38 glucuronide; sulfate; Spermidine; Sulfinpyrazone; Sulfinpyrazone Glucuronide; Sulfinpyrazone Sulfone; Sulfinpyrazone Sulfone Glucuronide; Sitagliptin; Sitagliptin M3 (Ether Glucuronide Conjugate Of A Hydroxylated Derivative); Sitagliptin M4 (N-Carbomyl Glucuronide Conjugate); Succinate; Sucrose; sulfoacetate; D-Tagaturonate; N-(2-Methyl-3-Chlorophenyl)-Anthranilic Acid; Taurine; Troglitazone; Troglitazone Glucuronide; 5,6,7,8-Tetrahydrofolate; Thiamin; L-threonine; thiomethyl-sulphoxide-conjugate-acetaminophen; Thymidine; Tolfenamic Acid; Tolfenamic Acid 1A; Tolfenamic Acid 1B; Tolfenamic Acid 1X; Tolfenamic Acid 2; Tolfenamic Acid 2A; Tolfenamic Acid 3; Tolfenamic Acid 4; N-(2-Hydroxymethyl-3-Chlorophenyl)-Anthranilic Acid; N-(2-Hydroxymethyl-3-Chloro-4-Hydroxyphenyl)-Anthranilic Acid; N-(2-Formyl-3-Chlorophenyl) Anthranilic Acid; N-(2-Methyl-3- Chloro-4-Hydroxyphenyl)-Anthranilic Acid; Tolfenamic Acid M4A; N-(2-Methyl-3-Chloro-5-Hydroxyphenyl)-Anthranilic Acid; Tolfenamic Acid M5A; Tolfenamic Acid M5B; N-(2-Carboxy-3-Chlorophenyl)-Anthranilic Acid; N-(2-Methyl-3-Chloro-4-Metoxyphenyl)-Anthranilic Acid; Telmisartan; Telmisartan Glucuronide; trimethylamine; thiomethyl-conjugate-acetaminophen; Trimethylamine N-oxide; Tolcapone; Tolcapone N-Acetyl Amino Metabolite; Tolcapone N-Acetyl Amino Glucuronide; Tolcapone Amine Derivative; Tolcapone Amine Glucuronide; Tolcapone 3-Beta-D-Glucuronide; Tempol 1-O-Glucuronide And 4-O-Glucoside; Tempol 4-O-Glucoside; Tempol 4-O-Glucuronide; Tempol Hydroxylamine; Trehalose; L-tryptophan; thiomethyl-sulphoxide-acetaminophen-glucuronide; thiosulfate(2-); tetradecanoate (n-C14:0); L-tyrosine; uracil; Uridine; L-valine; Xanthine; xanthosine; aldehydo-D-xylose; Zinc.